Steroid metabolism in Homo sapiens
Subsystem of model_modified (SysBioChalmers/EnzymeConstrained_humanModels), a genome-scale metabolic model of Homo sapiens. It holds 66 reactions and 84 genes.

1. 3Alpha, 7Alpha, 12Alpha-Trihydroxy-5Beta-Cholest-24-Enoyl Coenzyme A Hydratase (HMR_1644), EC 4.2.1.107
   3alpha,7alpha,12alpha-trihydroxy-5beta-cholest-24-enoyl-CoA + H2O → (24R,25R)3alpha,7alpha,12alpha,24-tetrahydroxy-5beta-cholestanoyl-CoA  (mitochondria)
   Genes: ACAA1 or EHHADH or HSD17B4
   Evidence: PMID 10709654

2. 3-Hydroxyacyl Coenzyme A Dehydrogenase (HMR_1651), EC 1.1.1.35, 1.1.1.211
   (24R,25R)3alpha,7alpha,12alpha,24-tetrahydroxy-5beta-cholestanoyl-CoA + NAD+ ⇌ 3alpha,7alpha,12alpha-trihydroxy-5beta-24-oxocholestanoyl-CoA + H+ + NADH  (mitochondria)
   Genes: HSD17B10 or HADHA or HADH
   Evidence: PMID 10709654

3. HMR_1926
   cholesterol-STAR → cholesterol + STAR  (mitochondria)
   Evidence: PMID 16973755

4. HMR 1927 (HMR_1927), EC 1.14.13.-
   cholesterol + H+ + NADPH + O2 → 22beta-hydroxycholesterol + H2O + NADP+  (mitochondria)
   Genes: COQ6 or CYP2E1 or CYP4V2
   Evidence: PMID 9578606, 3024157

5. 22Beta-Hydroxycholesterol:Oxygen Oxidoreductase (Side-Chain-Cleaving) (HMR_1928), EC 1.14.15.16
   22beta-hydroxycholesterol + H+ + NADPH + O2 → 20alpha,22beta dihydroxycholesterol + H2O + NADP+  (mitochondria)
   Genes: CYP11A1
   Evidence: PMID 3024157, 9578606

6. 20Alpha, 22Beta-Dihydroxycholesterol, Ferredoxin:Oxygen Oxidoreductase (Side-Chain-Cleaving) (HMR_1929), EC 1.14.15.16
   20alpha,22beta dihydroxycholesterol + H+ + NADPH + O2 → 2 H2O + isocaproic-aldehyde + NADP+ + pregnenolone  (mitochondria)
   Genes: CYP11A1
   Evidence: PMID 9578606, 3024157

7. HMR_7935, EC 1.14.15.6
   cholesterol + H+ + NADPH + 2 O2 → 2 H2O + isocaproic-aldehyde + NADP+ + pregnenolone  (mitochondria)
   Genes: CYP11A1

8. Pregnenolone, Hydrogen-Donor:Oxygen Oxidoreductase (21-Hydroxylating) (HMR_1940), EC 1.14.99.10
   H+ + NADPH + O2 + pregnenolone → 21-hydroxypregnenolone + H2O + NADP+  (cytosol)
   Genes: CYP21A2

9. 3Beta-Hydroxy-Delta5-Steroid Dehydrogenase (HMR_1941), EC 1.1.1.145, 5.3.3.1
   21-hydroxypregnenolone + NAD+ → 11-deoxycorticosterone + H+ + NADH  (cytosol)
   Genes: HSD3B1 or HSD3B2

10. 17Alpha-Hydroxypregnenolone, Hydrogen-Donor:Oxygen Oxidoreductase (21-Hydroxylating) (HMR_1948), EC 1.14.99.10
   17alpha-hydroxypregnenolone + H+ + NADPH + O2 → 17alpha,21-dihydroxypregnenolone + H2O + NADP+  (cytosol)
   Genes: CYP21A2

11. 3Beta-Hydroxy-Delta5-Steroid Dehydrogenase (HMR_1949), EC 1.1.1.145, 5.3.3.1
   17alpha,21-dihydroxypregnenolone + NAD+ → 11-deoxycortisol + H+ + NADH  (cytosol)
   Genes: HSD3B1 or HSD3B2

12. 21-Deoxycortisol, Hydrogen-Donor:Oxygen Oxidoreductase (21-Hydroxylating) (HMR_1990), EC 1.14.99.10
   cortisol + H2O + NADP+ → 21-deoxycortisol + H+ + NADPH + O2  (cytosol)
   Genes: CYP21A2

13. Steroid, Hydrogen-Donor:Oxygen Oxidoreductase (17-Alpha-Hydroxylating) (HMR_1991), EC 1.14.99.9
   21-deoxycortisol + H2O + NADP+ → 11beta-hydroxyprogesterone + H+ + NADPH + O2  (cytosol)
   Genes: CYP17A1

14. 11Beta-Hydroxyprogesterone, Hydrogen-Donor:Oxygen Oxidoreductase (21-Hydroxylating) (HMR_1992), EC 1.14.99.10
   11beta-hydroxyprogesterone + H+ + NADPH + O2 → corticosterone + H2O + NADP+  (cytosol)
   Genes: CYP21A2

15. HMR_2003, EC 1.1.1.213
   3alpha-hydroxy-5alpha-pregnan-20-one + NADP+ ⇌ 5alpha-pregnane-3,20-dione + H+ + NADPH  (cytosol)
   Genes: AKR1C2 or AKR1C1 or AKR1C3 or AKR1C4

16. Transferred to 1.3.1.30 And 1.3.1.22 (HMR_2002)
   5alpha-pregnane-3,20-dione + NADP+ ⇌ H+ + NADPH + progesterone  (cytosol)
   Genes: SRD5A3 or SRD5A1 or SRD5A2

17. Steroid 21-Monooxygenase (HMR_2007), EC 1.14.99.10
   H+ + NADPH + O2 + progesterone → 11-deoxycorticosterone + H2O + NADP+  (cytosol)
   Genes: CYP21A2
   Evidence: PMID 3487786, 3038528

18. HMR_7976
   H+ + NADPH + progesterone → 20alpha-hydroxy-4-pregnen-3-one + NADP+  (cytosol)
   Genes: AKR1C1

19. HMR_2004, EC 1.1.1.50
   5alpha-pregnane-3,20-dione + H+ + NADH ⇌ allopregnanolone + NAD+  (cytosol)
   Genes: AKR1C4
   Evidence: PMID 12416991

20. HMR_2005, EC 1.14.99.10
   allopregnanolone + H+ + NADH + O2 → 21-hydroxyallopregnanolone + H2O + NAD+  (cytosol)
   Genes: CYP21A2
   Evidence: PMID 12376740

21. HMR_6795, EC 1.11.1.8
   2 3,5-diiodo-L-tyrosine + H2O2 → dehydroalanine + 2 H2O + thyroxine  (cytosol)
   Genes: TPO

22. HMR_6796, EC 1.11.1.8
   3,5-diiodo-L-tyrosine + 3-iodo-L-tyrosine + H2O2 → dehydroalanine + 2 H2O + triiodothyronine  (cytosol)
   Genes: TPO

23. HMR_7930, EC 5.3.3.1
   NAD+ + pregnenolone → H+ + NADH + progesterone  (cytosol)
   Genes: HSD3B1 or HSD3B2

24. HMR_7936, EC 1.14.99.9
   17alpha-hydroxypregnenolone + H+ + NADPH + 0.5 O2 → acetaldehyde + dehydroepiandrosterone + H2O + NADP+  (endoplasmic reticulum)
   Genes: CYP17A1

25. HMR_7954, EC 5.3.3.1
   dehydroepiandrosterone + NAD+ → 4-androstene-3,17-dione + H+ + NADH  (endoplasmic reticulum)
   Genes: HSD3B1 or HSD3B2

26. HMR_7940
   4-androstene-3,17-dione + NADPH + 2 O2 → estrone + formate + 2 H2O + NADP+  (endoplasmic reticulum)
   Genes: CYP3A43 or CYP2D6 or CYP3A5 or CYP2C18 or CYP2E1 or CYP2J2 or CYP19A1 or CYP1B1 or CYP2C9 or CYP2C8 or CYP1A1 or CYP1A2 or CYP4B1 or CYP2U1 or CYP3A4 or CYP3A7 or CYP2S1 or CYP4F11 or CYP4Z1 or CYP4F12 or CYP4X1 or CYP4F8 or CYP2B6 or CYP2F1 or CYP2A13 or CYP2A7 or CYP2A6

27. HMR_7962, EC 2.4.1.17
   estrone + UDP-glucuronate → estrone-glucuronide + UDP  (endoplasmic reticulum)
   Genes: UGT1A10

28. HMR_7968, EC 1.1.1.62, 1.1.1.64
   estrone + H+ + NADH → estradiol-17beta + NAD+  (endoplasmic reticulum)
   Genes: HSD17B6 or HSD17B2 or HSD17B1 or HSD17B7 or HSD17B12 or HSD17B11 or HSD17B8

29. HMR_7648, EC 2.4.1.17
   estradiol-17beta + UDP-glucuronate → estradiol-17beta 3-glucuronide + UDP  (endoplasmic reticulum)
   Genes: UGT2A3 or UGT2B28 or UGT3A1 or UGT2B4 or UGT3A2 or UGT2B7 or UGT2A1 or UGT2B15 or UGT2B17 or UGT2B11 or UGT1A5

30. 17Beta-Estradiol 17-Dehydrogenase (HMR_2041), EC 1.1.1.62, 1.1.1.64
   estrone [endoplasmic reticulum] + H+ [cytosol] + NADPH [endoplasmic reticulum] → estradiol-17beta [endoplasmic reticulum] + NADP+ [endoplasmic reticulum]
   Genes: HSD17B6 or HSD17B2 or HSD17B1 or HSD17B7 or HSD17B12 or HSD17B11 or HSD17B8
   Evidence: PMID 19027824

31. Testicular 17-Beta-Hydroxysteroid Dehydrogenase (HSD17B7r), EC 1.1.1.62
   estrone + H+ + NADPH → estradiol-17beta + NADP+  (endoplasmic reticulum)
   Genes: HSD17B7
   Evidence: PMID 12732193

32. HMR_7955, EC 1.1.1.239
   4-androstene-3,17-dione + H+ + NADH → NAD+ + testosterone  (endoplasmic reticulum)
   Genes: HSD17B6 or HSD17B2 or HSD17B8

33. HMR_7941
   NADPH + 2 O2 + testosterone → estradiol-17beta + formate + 2 H2O + NADP+  (endoplasmic reticulum)
   Genes: CYP3A43 or CYP2D6 or CYP3A5 or CYP2C18 or CYP2E1 or CYP2J2 or CYP19A1 or CYP1B1 or CYP2C9 or CYP2C8 or CYP1A1 or CYP1A2 or CYP4B1 or CYP2U1 or CYP3A4 or CYP3A7 or CYP2S1 or CYP4F11 or CYP4Z1 or CYP4F12 or CYP4X1 or CYP4F8 or CYP2B6 or CYP2F1 or CYP2A13 or CYP2A7 or CYP2A6

34. HMR_7957, EC 1.14.14.1
   H+ + NADPH + O2 + testosterone → 19-hydroxytestosterone + H2O + NADP+  (endoplasmic reticulum)
   Genes: CYP3A43 or CYP2D6 or CYP3A5 or CYP2C18 or CYP2E1 or CYP2J2 or CYP19A1 or CYP1B1 or CYP2C9 or CYP2C8 or CYP1A1 or CYP1A2 or CYP4B1 or CYP2U1 or CYP3A4 or CYP3A7 or CYP2S1 or CYP4F11 or CYP4Z1 or CYP4F12 or CYP4X1 or CYP4F8 or CYP2B6 or CYP2F1 or CYP2A13 or CYP2A7 or CYP2A6

35. HMR_7958, EC 1.14.14.1
   H+ + NADPH + O2 + testosterone → 6beta-hydroxytestosterone + H2O + NADP+  (endoplasmic reticulum)
   Genes: CYP3A7

36. HMR_7959, EC 2.4.1.17
   testosterone + UDP-glucuronate → testosterone glucuronide + UDP  (endoplasmic reticulum)
   Genes: UGT2B28 or UGT2B7 or UGT2B17

37. HMR_7939, EC 5.3.3.1
   17alpha-hydroxypregnenolone + NAD+ → 17alpha-hydroxyprogesterone + H+ + NADH  (endoplasmic reticulum)
   Genes: HSD3B1 or HSD3B2

38. HMR_7928, EC 1.14.99.10
   17alpha-hydroxyprogesterone + H+ + NADPH + O2 → 11-deoxycortisol + H2O + NADP+  (endoplasmic reticulum)
   Genes: CYP21A2

39. HMR_7938, EC 1.14.99.9
   17alpha-hydroxyprogesterone + H+ + NADPH + 0.5 O2 → 4-androstene-3,17-dione + acetaldehyde + H2O + NADP+  (endoplasmic reticulum)
   Genes: CYP17A1

40. HMR_7942, EC 1.1.1.146
   cortisone + H+ + NADPH ⇌ cortisol + NADP+  (endoplasmic reticulum)
   Genes: HSD11B1

41. HMR_7943, EC 1.1.1.-
   cortisone + H+ + NADH ⇌ cortisol + NAD+  (endoplasmic reticulum)
   Genes: HSD11B2

42. RE2768 (RE2768R), EC 2.3.1.65
   cortisol + H+ + NADPH → 11beta-hydroxyandrost-4-ene-3,17-dione + acetaldehyde + H2O + NADP+  (endoplasmic reticulum)
   Genes: CYP17A1
   Evidence: PMID 10049998

43. HMR_7945, EC 3.1.6.2
   estrone 3-sulfate + H2O → estrone + H+ + sulfate  (endoplasmic reticulum)
   Genes: STS

44. HMR_7948, EC 3.1.6.2
   H2O + pregnenolone sulfate → H+ + pregnenolone + sulfate  (endoplasmic reticulum)
   Genes: STS

45. HMR_7931, EC 5.3.3.1
   NAD+ + pregnenolone → H+ + NADH + progesterone  (endoplasmic reticulum)
   Genes: HSD3B1 or HSD3B2

46. HMR_7932, EC 1.14.99.10
   H+ + NADPH + O2 + progesterone → 11-deoxycorticosterone + H2O + NADP+  (endoplasmic reticulum)
   Genes: CYP21A2

47. HMR_7937, EC 1.14.99.9
   H+ + NADPH + O2 + progesterone → 17alpha-hydroxyprogesterone + H2O + NADP+  (endoplasmic reticulum)
   Genes: CYP17A1

48. HMR_7950, EC 3.1.6.2
   cholesterol-sulfate + H2O → cholesterol + H+ + sulfate  (endoplasmic reticulum)
   Genes: STS

49. HMR_7952, EC 3.1.6.2
   dehydroepiandrosterone sulfate + H2O → dehydroepiandrosterone + H+ + sulfate  (endoplasmic reticulum)
   Genes: STS

50. HMR_7965, EC 2.4.1.17
   androsterone + UDP-glucuronate → androsterone-glucuronide + UDP  (endoplasmic reticulum)
   Genes: UGT2B28 or UGT2B7 or UGT2B17

51. HMR_7970, EC 1.1.1.270
   androsterone + H+ + NADPH + 1.5 O2 → 16alpha-hydroxydehydroepiandrosterone + 2 H2O + NADP+  (endoplasmic reticulum)
   Genes: HSD17B7

52. HMR_7971, EC 5.3.3.1
   16alpha-hydroxydehydroepiandrosterone + H+ + NADH → 5alpha-androstane-3,17-dione + H2O + NAD+  (endoplasmic reticulum)
   Genes: HSD3B1 or HSD3B2

53. HMR_7972, EC 5.3.3.1
   16alpha-hydroxydehydroepiandrosterone + H+ + NADPH → 5alpha-androstane-3,17-dione + H2O + NADP+  (endoplasmic reticulum)
   Genes: HSD3B1 or HSD3B2

54. HMR_7973, EC 5.3.3.1
   17alpha-hydroxypregnenolone + NAD+ → 17alpha-hydroxyprogesterone + H+ + NADH  (cytosol)
   Genes: HSD3B1 or HSD3B2

55. HMR_7974, EC 2.8.2.14
   5-alpha-dihydrotestosterone + PAPS → 5alpha-dihydrotestosterone-sulfate + PAP  (cytosol)
   Genes: SULT2A1

56. HMR_7978, EC 2.8.2.14
   PAPS + testosterone → PAP + testosterone sulfate  (cytosol)
   Genes: SULT2A1

57. HMR_7980, EC 2.4.1.17
   etiocholanolone + UDP-glucuronate → etiocholan-3alpha-ol-17-one 3-glucuronide + UDP  (endoplasmic reticulum)
   Genes: UGT1A10

58. HMR_7987, EC 2.4.1.17
   5-alpha-dihydrotestosterone + UDP-glucuronate → 5alpha-dihydrotestosterone-glucuronide + UDP  (endoplasmic reticulum)
   Genes: UGT2B28 or UGT2B4

59. Estrogen Sulfotransferase (ESTSULT), EC 2.8.2.4
   estrone + PAPS → estrone 3-sulfate + H+ + PAP  (cytosol)
   Genes: SULT1E1 or SULT1A1 or SULT1A3
   Evidence: PMID 11535246, 8185618

60. Hydroxylation of Androst-4-Ene-3, 17-Dione (AND19ONEc), EC 1.14.14.1
   4-androstene-3,17-dione + H+ + NADPH + O2 → H2O + NADP+ + 19-Hydroxyandrost-4-Ene-3,17-Dione  (cytosol)
   Genes: CYP2D6
   Evidence: PMID 21962087

61. Formation of 21-Hydroxypregnenolone (21HPRGNLONE), EC 1.14.99.10
   H+ + NADPH + O2 + pregnenolone → H2O + NADP+ + 21-Hydroxypregnenolone  (cytosol)
   Genes: CYP21A2
   Evidence: PMID 21962087

62. ESTR2r, EC 6.2.1.2
   16alpha-hydroxyestrone + H+ + NADH → estriol + NAD+  (endoplasmic reticulum)

63. HMR_7984, EC 2.4.1.17
   estriol + UDP-glucuronate → 16-glucuronide-estriol + UDP  (endoplasmic reticulum)
   Genes: UGT2B28 or UGT2B4

64. HMR_1920, EC 3.1.6.2
   cholesterol-sulfate + H2O → cholesterol + H+ + sulfate  (cytosol)
   Genes: STS
   Evidence: PMID 1606923, 10049998

65. HMR_1924
   cholesterol + STAR → cholesterol-STAR  (cytosol)
   Genes: STARD7 or STARD8 or STARD13 or STAR or STARD9 or STARD4 or STARD5 or STARD6 or STARD10
   Evidence: PMID 15897605

66. Steroid Sulfotransferase (CHSTEROLSULT), EC 2.8.2.2
   cholesterol + PAPS → cholesterol-sulfate + H+ + PAP  (cytosol)
   Genes: SULT2B1 or SULT1A3
   Evidence: PMID 12145317, 9799594

Genes: ACAA1, EHHADH, HSD17B4, HSD17B10, HADHA, HADH, STS, STARD7, STARD8, STARD13, STAR, STARD9, STARD4, STARD5, STARD6, STARD10, COQ6, CYP2E1, CYP4V2, CYP11A1, CYP21A2, HSD3B1, HSD3B2, CYP17A1, SRD5A3, SRD5A1, SRD5A2, AKR1C2, AKR1C1, AKR1C3, AKR1C4, TPO, UGT2A3, UGT2B28, UGT3A1, UGT2B4, UGT3A2, UGT2B7, UGT2A1, UGT2B15, UGT2B17, UGT2B11, UGT1A5, CYP3A43, CYP2D6, CYP3A5, CYP2C18, CYP2J2, CYP19A1, CYP1B1, CYP2C9, CYP2C8, CYP1A1, CYP1A2, CYP4B1, CYP2U1, CYP3A4, CYP3A7, CYP2S1, CYP4F11, CYP4Z1, CYP4F12, CYP4X1, CYP4F8, CYP2B6, CYP2F1, CYP2A13, CYP2A7, CYP2A6, HSD11B1, HSD11B2, HSD17B6, HSD17B2, HSD17B8, UGT1A10, HSD17B1, HSD17B7, HSD17B12, HSD17B11, SULT2A1, SULT2B1, SULT1A3, SULT1E1, SULT1A1